AGORA2 Streptococcus mutans TCI 278: Lipopolysaccharide biosynthesis
Organism: Streptococcus mutans TCI 278
4 reactions and 6 genes.

1. glucosyltransferase III (LPS core synthesis) (GLCTR3), EC 2.4.1.-
   glucosyl-galactosyl-glucosyl-inner core oligosaccharide lipid A + UDPglucose -> glucosyl-glucosyl-galactosyl-glucosyl-inner core oligosaccharide lipid A + H+ + UDP  (cytosol)
   Genes: KC5_RS0104555
   MetaNetX MNXR69159

2. Glucosyltransferase IV, reversible (GLCTR4r), EC 2.4.1.-
   phosphate + Sucrose <-> D-Fructose + D-Glucose 1-phosphate  (cytosol)
   Genes: WP_002266725.1 or KC5_RS0103875
   MetaNetX MNXR79288

3. 3-deoxy-manno-octulosonate cytidylyltransferase (KDOCT2), EC 2.7.7.38
   CTP + 3-Deoxy-D-manno-2-octulosonate -> CMP-3-deoxy-D-manno-octulosonate + Diphosphate  (cytosol)
   Genes: KC5_RS0107780 or I6L88_RS00795 [WP_002263519.1]
   MetaNetX MNXR69298

4. dTDP-4-dehydrorhamnose reductase, reversible (TDPDRRr), EC 1.1.1.133
   dTDP-4-dehydro-6-deoxy-L-mannose(2-) + H+ + NADPH <-> dTDP-L-rhamnose + NADP+  (cytosol)
   Genes: KC5_RS0103585 or KC5_RS0103585
   MetaNetX MNXR69950